# Cardiolipin Biosynthesis CL(18:1(9Z)/18:2(9Z,12Z)/20:4(5Z,8Z,11Z,14Z)/22:5(7Z,10Z,13Z,16Z,19Z)) (SMP0653309)

Organism: Rattus norvegicus
Category: Metabolite Pathway / Metabolic

## Summary
Cardiolipin (CL) is an important component of the inner mitochondrial membrane where it constitutes about 20% of the total lipid composition. It is essential for the optimal function of numerous enzymes that are involved in mitochondrial energy metabolism (Wikipedia). Cardiolipin biosynthesis occurs mainly in the mitochondria, but there also exists an alternative synthesis route for CDP-diacylglycerol that takes place in the endoplasmic reticulum. This second route may supplement this pathway. All membrane-localized enzymes are coloured dark green in the image. First, dihydroxyacetone phosphate (or glycerone phosphate) from glycolysis is used by the cytosolic enzyme glycerol-3-phosphate dehydrogenase [NAD(+)] to synthesize sn-glycerol 3-phosphate. Second, the mitochondrial outer membrane enzyme glycerol-3-phosphate acyltransferase esterifies an acyl-group to the sn-1 position of sn-glycerol 3-phosphate to form 1-acyl-sn-glycerol 3-phosphate (lysophosphatidic acid or LPA). Third, the enzyme 1-acyl-sn-glycerol-3-phosphate acyltransferase converts LPA into phosphatidic acid (PA or 1,2-diacyl-sn-glycerol 3-phosphate) by esterifying an acyl-group to the sn-2 position of the glycerol backbone. PA is then transferred to the inner mitochondrial membrane to continue cardiolipin synthesis. Fourth, magnesium-dependent phosphatidate cytidylyltransferase catalyzes the conversion of PA into CDP-diacylglycerol. Fifth, CDP-diacylglycerol--glycerol-3-phosphate 3-phosphatidyltransferase synthesizes phosphatidylglycerophosphate (PGP). Sixth, phosphatidylglycerophosphatase and protein-tyrosine phosphatase dephosphorylates PGP to form phosphatidylglycerol (PG). Last, cardiolipin synthase catalyzes the synthesis of cardiolipin by transferring a phosphatidyl group from a second CDP-diacylglycerol to PG. It requires a divalent metal cation cofactor.

## References
PMID 15057822, PMID 22673903, PMID 15489334, PMID 15632090